sterculate biosynthesis in an organism or community that the file does not name
Subsystem of filtered-Reactions.tbl (DriesClose/Validation-PaRMMoSaHN), a genome-scale metabolic model of an organism or community that the file does not name. It holds 5 reactions and 2 genes.

1. S-Adenosyl-L-methionine:unsaturated-phospholipid methyltransferase (cyclizing) (rxn06373_c0), EC 2.1.1.79
   S-Adenosyl-L-methionine + Phospholipid olefinic fatty acid -> H+ + S-Adenosyl-homocysteine + Phospholipid cyclopropane fatty acid  (cytosol)
   Genes: HFBJIN_20955 or HFBJIN_25540
   KEGG R03411; MetaNetX MNXR108154

2. cyclopropane fatty acid synthase (Phosphatidylethanolamine, n-C16:0) (rxn08206_c0), EC 2.1.1.79
   2 S-Adenosyl-L-methionine + phosphatidylethanolamine dihexadec-9enoyl -> 3 H+ + 2 S-Adenosyl-homocysteine + cyclopropane phosphatidylethanolamine dihexadec-9,10-cyclo-anoyl  (cytosol)
   Genes: HFBJIN_20955 or HFBJIN_25540

3. cyclopropane fatty acid synthase (Phosphatidylglycerol, n-C16:0) (rxn08207_c0), EC 2.1.1.79
   2 S-Adenosyl-L-methionine + Phosphatidylglycerol dihexadec-9-enoyl -> 2 H+ + 2 S-Adenosyl-homocysteine + cyclopropane phosphatidylglycerol dihexadec-9,10-cyclo-anoyl  (cytosol)
   Genes: HFBJIN_20955 or HFBJIN_25540

4. cyclopropane fatty acid synthase (Phosphatidylethanolamine, n-C18:0) (rxn08208_c0), EC 2.1.1.79
   2 S-Adenosyl-L-methionine + phosphatidylethanolamine dioctadec-11-enoyl -> 3 H+ + 2 S-Adenosyl-homocysteine + cyclopropane phosphatidylethanolamine dioctadec-11,12-cyclo-anoyl  (cytosol)
   Genes: HFBJIN_20955 or HFBJIN_25540

5. cyclopropane fatty acid synthase (Phosphatidylglycerol, n-C18:0) (rxn08209_c0), EC 2.1.1.79
   2 S-Adenosyl-L-methionine + Phosphatidylglycerol dioctadec-11-enoyl -> 2 H+ + 2 S-Adenosyl-homocysteine + cyclopropane phosphatidylglycerol dioctadec-11,12-cyclo-anoyl  (cytosol)
   Genes: HFBJIN_20955 or HFBJIN_25540